Glycerophospholipid metabolism in Photorhabdus asymbiotica
Subsystem of 291112.3 (emmamglass/ProbioticsAndWomensHealth), a genome-scale metabolic model of Photorhabdus asymbiotica. It holds 13 reactions and 23 genes.
The model file names no subsystems; reactions are grouped by the subsystem or pathway that their identifiers have in BiGG, VMH, KEGG or MetaCyc, so a group may be only a fragment of its pathway.
The model names genes by KEGG entries, such as ppud:DW66_4891. These are probably homologs, not this organism's own genes.

1. CTP:phosphatidate cytidyltransferase, EC 2.7.7.41
   CTP + 1,2-diacyl-sn-glycerol 3-phosphate <=> CDP-diacylglycerol + PPi  (cytosol)
   Genes: ppud:DW66_4891 or pay:PAU_00650 or pay:PAU_04265

2. CDPdiacylglycerol:sn-glycerol-3-phosphate 3-phosphatidyltransferase, EC 2.7.8.5
   Glycerol-3-phosphate + CDP-diacylglycerol <=> Phosphatidylglycerophosphate + CMP + H+  (cytosol)
   Genes: ret:RHE_PB00101 or pay:PAU_02568

3. Phosphatidylglycerophosphate phosphohydrolase, EC 3.1.3.27
   H2O + Phosphatidylglycerophosphate <=> Phosphate + Phosphatidylglycerol  (cytosol)
   Genes: leq:BCB68_06300 or pay:PAU_03480

4. cardiolipin synthase, EC 2.7.8.-
   2 Phosphatidylglycerol <=> Cardiolipin + Glycerol  (cytosol)
   Genes: bfn:OI25_3128 or xph:XppCFBP6546_13635 or msao:MYCSP_10250 or pay:PAU_02039

5. Glycerophosphodiester phosphodiesterase (Glycerophosphoethanolamine), EC 3.1.4.2, 3.1.4.46
   Glycerophosphoethanolamine + H2O => Glycerol-3-phosphate + Aminoethanol + H+  (cytosol)
   Genes: pay:PAU_03742 or bok:DM82_2743

6. RXN-6841, EC 1.1.5.3, 1.1.99.5
   FAD + Glycerol-3-phosphate <=> Glycerone-phosphate + FADH2  (cytosol)
   Genes: clb:Clo1100_2356 or pay:PAU_00133

7. 1.1.1.8-RXN, EC 1.1.1.94
   NAD + Glycerol-3-phosphate <=> NADH + H+ + Glycerone-phosphate  (cytosol)
   Genes: pay:PAU_04346

8. Glycerol-3-Phosphate Dehydrogenase (Nad(P)+)-(Nadp), EC 1.1.1.94
   NADP + Glycerol-3-phosphate <=> NADPH + H+ + Glycerone-phosphate  (cytosol)
   Genes: pay:PAU_04346

9. Geranylgeranyl Diphosphate:Sn-Glyceryl Phosphate Geranylgeranyltransferase, EC 2.5.1.41
   Geranylgeranyl diphosphate + Glycerol-3-phosphate => sn-3-O-(Geranylgeranyl)glycerol 1-phosphate + PPi + H+  (cytosol)
   Genes: strt:A8713_30305

10. Ethanolamine Ammonia-Lyase (Acetaldehyde-Forming), EC 4.3.1.7
   Aminoethanol => Acetaldehyde + NH3  (cytosol)
   Genes: pay:PAU_01631 or pay:PAU_01632 or pay:PAU_01633

11. Sn-Glycero-3-Phosphocholine Glycerophosphohydrolase, EC 3.1.4.2, 3.1.4.46
   Glycerophosphocholine + H2O => Choline + H+ + Glycerol-3-phosphate  (cytosol)
   Genes: pay:PAU_03742 or bok:DM82_2743

12. Phsophatidyl-L-serine carboxy-lyase, EC 4.1.1.65
   ps_BS + H+ <=> Phosphatidylethanolamine + CO2  (cytosol)
   Genes: pay:PAU_04090 or lst:LSS_02669

13. CDP-2,3-di-O-geranylgeranyl-sn-glycerol synthase, EC 2.7.7.67
   2,3-Bis-O-(geranylgeranyl)glycerol 1-phosphate + CTP <=> CDP-2,3-bis-O-(geranylgeranyl)-sn-glycerol + PPi  (cytosol)
   Genes: pay:PAU_04015